Riboflavin metabolism in Gardnerella vaginalis
Subsystem of 2702.101 (emmamglass/Gardnerella_Pangenome), a genome-scale metabolic model of Gardnerella vaginalis. It holds 4 reactions and 3 genes.
The model file names no subsystems; reactions are grouped by the subsystem or pathway that their identifiers have in BiGG, VMH, KEGG or MetaCyc, so a group may be only a fragment of its pathway.
Identifiers like mkc:kam1_59 are KEGG genes, often of other species, which seem to stand in for this genome's matching genes.

- 5-Amino-6--5-phosphoribitylaminouracil + H2O -> 4--1-D-Ribitylamino-5-aminouracil + Phosphate in the cytosol. 5-amino-6-(5-phosphoribitylamino)uracil phosphatase (EC 3.1.3.-, 3.1.3.104), encoded by mkc:kam1_59.
- Riboflavin + ATP <-> ADP + FMN in the cytosol. ATP:riboflavin 5'-phosphotransferase (EC 2.7.1.26), encoded by sbr:SY1_23010 or gva:HMPREF0424_0288.
- ATP + FMN -> FAD + PPi in the cytosol. ATP:FMN adenylyltransferase (EC 2.7.7.2), encoded by sbr:SY1_23010 or gva:HMPREF0424_0288.
- FAD + H2O -> FMN + AMP + 2 H+ in the cytosol. FAD nucleotidohydrolase (EC 3.6.1.18, 3.6.1.9), no gene assigned.